One subsystem of Path2Models BMID000000141309, a genome-scale metabolic model of Escherichia coli O157:H7 str. Sakai: 5 reactions and 2 genes.
The model assigns no subsystems; reactions are grouped by the KEGG pathway of their KEGG reaction, so a group may be only a fragment of its pathway. Arrows are two-way because the pipeline did not curate directions.

1. R06883, EC 1.14.-.-
   H2O + 1,2-bis(4-hydroxyphenyl)propan-2-ol + NAD(+) ⇌ H(+) + NADH(2-) + bisphenol A + dioxygen  (intracellular)
   Genes: ECs2511

2. R06888, EC 1.14.-.-
   H2O + 2,3-Bis(4-hydroxyphenyl)-1,2-propanediol + NAD(+) ⇌ H(+) + NADH(2-) + 2,2-bis(4-hydroxyphenyl)-1-propanol + dioxygen  (intracellular)
   Genes: ECs2511

3. R09102, EC 1.14.-.-
   Bis(4-hydroxyphenyl)methane ⇌ Bis(4-hydroxyphenyl)methanol  (intracellular)
   Genes: ECs2511

4. R09104, EC 1.14.-.-
   4,4'-Dihydroxybenzophenone ⇌ 4-Hydroxyphenyl-4-hydroxybenzoate  (intracellular)
   Genes: ECs2511

5. R09105, EC 3.1.1.-
   H(+) + 4-hydroxybenzoate + hydroquinone ⇌ 4-Hydroxyphenyl-4-hydroxybenzoate + H2O  (intracellular)
   Genes: ECs0529

Subsystem: Bisphenol degradation